Alanine and aspartate metabolism in Campylobacter jejuni jejuni ICDCCJ07004
Subsystem of AGORA 1.03 Campylobacter jejuni jejuni ICDCCJ07004, a genome-scale metabolic model of Campylobacter jejuni jejuni ICDCCJ07004. It holds 9 reactions and 11 genes.

1. Alanine Racemase, EC 5.1.1.1
   L-alanine <-> D-alanine  (cytosol)
   Genes: 6666666.58937.peg.1025

2. D-alanine--D-alanine ligase (EC 6.3.2.4)
   2 D-alanine + ATP -> ADP + D-Alanyl-D-alanine + H+ + phosphate  (cytosol)
   Genes: 6666666.58937.peg.920 or 6666666.58937.peg.919

3. Argininosuccinate Lyase, EC 4.3.2.1
   N(omega)-(L-Arginino)succinate <-> L-argininium(1+) + Fumarate  (cytosol)
   Genes: 6666666.58937.peg.75 or 6666666.58937.peg.1053

4. argininosuccinate synthase, reversible
   L-aspartate(1-) + ATP + L-citrulline <-> AMP + N(omega)-(L-Arginino)succinate + H+ + Diphosphate  (cytosol)
   Genes: 6666666.58937.peg.714

5. Asparagine Synthase (Glutamine-Hydrolysing), EC 6.3.5.4
   L-aspartate(1-) + ATP + L-glutamine + H2O -> AMP + L-asparagine + L-glutamate(1-) + H+ + Diphosphate  (cytosol)

6. L-Asparagine Amidohydrolase / Cyanoamino Acid Metabolism / Nitrogen Metabolism Ec:3.5.1.1 Ec:3.5.1.38
   L-asparagine + H2O -> L-aspartate(1-) + Ammonium  (cytosol)
   Genes: 6666666.58937.peg.81

7. asparagine synthetase, EC 6.3.1.1, 6.3.5.4
   L-aspartate(1-) + ATP + Ammonium -> AMP + L-asparagine + H+ + Diphosphate  (cytosol)

8. L-aspartase, EC 4.3.1.1
   L-aspartate(1-) -> Fumarate + Ammonium  (cytosol)
   Genes: 6666666.58937.peg.142 or 6666666.58937.peg.632

9. Aspartate Transaminase, EC 2.6.1.1
   2-Oxoglutarate + L-aspartate(1-) <-> L-glutamate(1-) + Oxaloacetate  (cytosol)
   Genes: 6666666.58937.peg.877 or 6666666.58937.peg.213